One subsystem of blankName (kaist-sbml/BtaSBML2964), a genome-scale metabolic model of Homo sapiens: 20 reactions and 22 genes.

reaction | equation | compartment | EC | gene rule | PMID
H8 Mannosyltransferase, Endoplasmic Reticulum | dolichyl-phosphate-D-mannose + gpi heparan sulfate → dolichyl-phosphate + H+ + Mannosyl-3-(Phosphoethanolaminyl-Mannosyl)-Glucosaminyl-Acylphosphatidylinositol (M4A) | endoplasmic reticulum | - | PIGZ | 15208306
H8 Mannosyltransferase, Endoplasmic Reticulum | dolichyl-phosphate-D-mannose + gpi heparan sulfate → dolichyl-phosphate + H+ + Mannosyl-3-(Phosphoethanolaminyl-Mannosyl)-Glucosaminyl-Acylphosphatidylinositol (M4A)) | endoplasmic reticulum | - | PIGZ | 15208306
M4A Transamidase, Endoplasmic Reticulum | glycophosphatidylinositol-(GPI)-anchored-protein-precursor + Mannosyl-3-(Phosphoethanolaminyl-Mannosyl)-Glucosaminyl-Acylphosphatidylinositol (M4A)) → gpi_sig + Mannosyl-3-(Phosphoethanolaminyl-Mannosyl)-Glucosaminyl-Acylphosphatidylinositol-Protein (M4A) | endoplasmic reticulum | 1.4.3.14 | PIGS and PIGU and PIGK and GPAA1 | 10727241, 11483512, 12802054, 15208306, 9356492, 9468317
M4B Phosphoethanolaminyl Transferase, Endoplasmic Reticulum | mem2emgacpail heparan sulfate + PE-LD pool → 1,2-diacylglycerol-LD-PE pool + Mannosyl-3-(Phosphoethanolaminyl-Mannosyl)-Glucosaminyl-Acylphosphatidylinositol (M4A)) | endoplasmic reticulum | - | PIGF and PIGG | 15208306, 15632136
Phosphatidylinositol-3,4-Bisphosphate 4-Phosphatase | H2O + phosphatidylinositol-4,5-bisphosphate ⇌ 1-phosphatidyl-1D-myo-inositol-5-phosphate + Pi | nucleus | 3.1.3.66 | - | 11756679, 7556092, 7567999, 9295334, 9356448
Phosphatidylinositol-3,4,5-Trisphosphate 3-Phosphatase | 1-phosphatidyl-1D-myo-inositol-5-phosphate + H2O → PI pool + Pi | nucleus | 3.1.3.67 | - | 7556092, 9367831
Phosphatidylinositol 3-Kinase | 1-phosphatidyl-1D-myo-inositol-5-phosphate + ATP → ADP + H+ + phosphatidylinositol-3,5-bisphosphate | nucleus | 2.7.1.137 | (PIK3C2A and PIK3C2B) or PIK3C2G | 10358929, 11493657, 9043658, 9211928
1-Phosphatidylinositol 4-Kinase | 1-phosphatidyl-1D-myo-inositol-5-phosphate + ATP → ADP + H+ + phosphatidylinositol-4,5-bisphosphate | Golgi apparatus | 2.7.1.67 | PI4KB or PI4KA | 10358929, 11493657, 7961848, 9211928
Phosphatidylinositol 3-Kinase | 1-phosphatidyl-1D-myo-inositol-5-phosphate + ATP → ADP + H+ + phosphatidylinositol-4,5-bisphosphate | endoplasmic reticulum | 2.7.1.137 | PI4KB or PI4KA | 10358929, 11493657, 9043658, 9211928
1-Phosphatidylinositol-4-Phosphate 5-Kinase | ATP + 1-phosphatidyl-1D-myo-inositol-3-phosphate → ADP + H+ + phosphatidylinositol-3,5-bisphosphate | Golgi apparatus | 2.7.1.68 | PIP5K1B or PIP5K1A or PIP5K1C | 10231032, 10358929, 11493657, 9211928
1-Phosphatidylinositol-4-Phosphate 5-Kinase | ATP + phosphatidylinositol-3,5-bisphosphate → ADP + H+ + phosphatidylinositol-3,4,5-trisphosphate | Golgi apparatus | 2.7.1.68 | PIP5K1B or PIP5K1A or PIP5K1C | 10231032, 10358929, 11493657, 9211928
1-Phosphatidylinositol-4-Phosphate 5-Kinase | 1-phosphatidyl-1D-myo-inositol-3-phosphate + ATP → ADP + H+ + phosphatidylinositol-3,5-bisphosphate | nucleus | 2.7.1.68 | - | 10231032, 10358929, 11493657, 9211928
1-Phosphatidylinositol-4-Phosphate 5-Kinase | 1-phosphatidyl-1D-myo-inositol-3-phosphate + ATP → ADP + H+ + phosphatidylinositol-3,5-bisphosphate | endoplasmic reticulum | 2.7.1.68 | PIP4K2A or PIP4K2C or PIP4K2B | 10231032, 10358929, 11493657, 9211928
1-Phosphatidylinositol-4-Phosphate 5-Kinase | ATP + phosphatidylinositol-3,5-bisphosphate → ADP + H+ + phosphatidylinositol-3,4,5-trisphosphate | endoplasmic reticulum | 2.7.1.68 | PIP4K2A or PIP4K2C or PIP4K2B | 10231032, 10358929, 11493657, 9211928
Phosphatidylinositol-3,4,5-Trisphosphate 3-Phosphatase | H2O + phosphatidylinositol-3,4,5-trisphosphate ⇌ phosphatidylinositol-3,5-bisphosphate + Pi | endoplasmic reticulum | 3.1.3.67 | TPTE2 | 7556092
Phospholipase D | H2O + PI pool → H+ + inositol + phosphatidate-LD-PI pool | cytosol | 3.1.4.4 | PLD2 | 3135804
Phospholipase D | H2O + PI pool → H+ + inositol + phosphatidate-LD-PI pool | Golgi apparatus | 3.1.4.4 | PLD1 | 3135804
Phospholipase D | H2O + PI pool → H+ + inositol + phosphatidate-LD-PI pool | endoplasmic reticulum | 3.1.4.4 | PLD1 | 3135804
Phosphatidylinositol-3,4-Bisphosphate 4-Phosphatase | H2O + phosphatidylinositol-4,5-bisphosphate ⇌ Pi + 1-phosphatidyl-1D-myo-inositol-5-phosphate | mitochondria | 3.1.3.66 | OXSM | 11756679, 7556092, 7567999, 9295334, 9356448
1-Phosphatidylinositol 4-Kinase | ATP + 1-phosphatidyl-1D-myo-inositol-5-phosphate → ADP + H+ + phosphatidylinositol-4,5-bisphosphate | mitochondria | 2.7.1.67 | PI4KB or PI4KA | 10358929, 11493657, 7961848, 9211928

Genes: PIGZ, PIGS, PIGU, PIGK, GPAA1, PIGF, PIGG, OXSM, PIP5K1B, PIP5K1A, PIP5K1C, PIP4K2A, PIP4K2C, PIP4K2B, PI4KB, PI4KA, PIK3C2A, PIK3C2B, PIK3C2G, TPTE2, PLD2, PLD1

Subsystem: Phosphatidylinositol phosphate metabolism